Cardiolipin Biosynthesis CL(13:0/15:0/18:0/a-21:0) (SMP0303945)

Organism: Mus musculus
Category: Metabolite Pathway / Metabolic

Summary:
Cardiolipin (CL) is an important component of the inner mitochondrial membrane where it constitutes about 20% of the total lipid composition. It is essential for the optimal function of numerous enzymes that are involved in mitochondrial energy metabolism (Wikipedia). Cardiolipin biosynthesis occurs mainly in the mitochondria, but there also exists an alternative synthesis route for CDP-diacylglycerol that takes place in the endoplasmic reticulum. This second route may supplement this pathway. All membrane-localized enzymes are coloured dark green in the image. First, dihydroxyacetone phosphate (or glycerone phosphate) from glycolysis is used by the cytosolic enzyme glycerol-3-phosphate dehydrogenase [NAD(+)] to synthesize sn-glycerol 3-phosphate. Second, the mitochondrial outer membrane enzyme glycerol-3-phosphate acyltransferase esterifies an acyl-group to the sn-1 position of sn-glycerol 3-phosphate to form 1-acyl-sn-glycerol 3-phosphate (lysophosphatidic acid or LPA). Third, the enzyme 1-acyl-sn-glycerol-3-phosphate acyltransferase converts LPA into phosphatidic acid (PA or 1,2-diacyl-sn-glycerol 3-phosphate) by esterifying an acyl-group to the sn-2 position of the glycerol backbone. PA is then transferred to the inner mitochondrial membrane to continue cardiolipin synthesis. Fourth, magnesium-dependent phosphatidate cytidylyltransferase catalyzes the conversion of PA into CDP-diacylglycerol. Fifth, CDP-diacylglycerol--glycerol-3-phosphate 3-phosphatidyltransferase synthesizes phosphatidylglycerophosphate (PGP). Sixth, phosphatidylglycerophosphatase and protein-tyrosine phosphatase dephosphorylates PGP to form phosphatidylglycerol (PG). Last, cardiolipin synthase catalyzes the synthesis of cardiolipin by transferring a phosphatidyl group from a second CDP-diacylglycerol to PG. It requires a divalent metal cation cofactor.

References:
PMID 3027100, PMID 3755721, PMID 3015943, PMID 1721057, PMID 16682971, PMID 16141072